One subsystem of Pseudomonas_aeruginosa_RMI_SEED_model (liaochen1988/Source_code_for_Pseudomonas_Metabolomics_Paper), a genome-scale metabolic model of Pseudomonas aeruginosa: 4 reactions and 4 genes.
The model file names no subsystems; reactions are grouped by the subsystem or pathway that their identifiers have in BiGG, VMH, KEGG or MetaCyc, so a group may be only a fragment of its pathway.

1. Biotinyl-5'-AMP:apo-[carboxylase] ligase (AMP-forming), EC 6.3.4.10, 6.3.4.11, 6.3.4.15
   Biotinyl-5-AMP + Apo-[carboxylase] <-> AMP + H+ + Holo-[carboxylase]  (cytosol_0)
   Genes: fig|287.6626.peg.525 or fig|287.6626.peg.3859

2. Biotin:CoA ligase (AMP-forming), EC 6.2.1.11, 6.3.4.10, 6.3.4.11
   PPi + Biotinyl-5-AMP -> ATP + BIOT  (cytosol_0)
   Genes: fig|287.6626.peg.3859 or fig|287.6626.peg.525

3. 6 Carboxyhexanoyl CoA L alanine C carboxyhexanoyltransferase decarboxylating, EC 2.3.1.47
   L-Alanine + H+ + Pimeloyl-CoA -> CoA + CO2 + 8-Amino-7-oxononanoate  (cytosol_0)
   Genes: fig|287.6626.peg.532

4. S-Adenosyl-L-methionine:8-amino-7-oxononanoate aminotransferase, EC 2.6.1.62
   S-Adenosyl-L-methionine + 8-Amino-7-oxononanoate <-> 7-8-Diaminononanoate + S-Adenosyl-4-methylthio-2-oxobutanoate  (cytosol_0)
   Genes: fig|287.6626.peg.445

Subsystem: Biotin metabolism